# Mismatch repair - Zymomonas mobilis subsp. mobilis NRRL B-12526
KEGG pathway zmr03430
Organism: Zymomonas mobilis subsp. mobilis NRRL B-12526 (Prokaryotes > Bacteria > Alphaproteobacteria > Zymomonas)
Projected from a reference pathway through KEGG orthologs, so not all of it need apply to this organism.
Class: Genetic Information Processing > Replication and repair

DNA mismatch repair (MMR) is a highly conserved biological pathway that plays a key role in maintaining genomic stability. MMR corrects DNA mismatches generated during DNA replication, thereby preventing mutations from becoming permanent in dividing cells. MMR also suppresses homologous recombination and was recently shown to play a role in DNA damage signaling. Defects in MMR are associated with genome-wide instability, predisposition to certain types of cancer including HNPCC, resistance to certain chemotherapeutic agents, and abnormalities in meiosis and sterility in mammalian systems. The Escherichia coli MMR pathway has been extensively studied and is well characterized. In E. coli, the mismatch-activated MutS-MutL-ATP complex licenses MutH to incise the nearest unmethylated GATC sequence. UvrD and an exonuclease generate a gap. This gap is filled by pol III and DNA ligase. The GATC sites are then methylated by Dam. Several human MMR proteins have been identified based on their homology to E. coli MMR proteins. These include human homologs of MutS and MutL. Although E. coli MutS and MutL proteins are homodimers, human MutS and MutL homologs are heterodimers. The role of hemimethylated dGATC sites as a signal for strand discrimination is not conserved from E. coli to human. Human MMR is presumed to be nick-directed in vivo, and is thought to discriminate daughter and template strands using a strand-specific nick.

## Genes
* mutS (A254_01262): DNA mismatch repair protein mutS [K03555]
* mutL (A254_00907): DNA mismatch repair protein mutL [K03572]
* uvrD (A254_00697): DNA helicase II [K03657; EC 5.6.2.4]
* xseA (A254_00950): Exodeoxyribonuclease 7 large subunit [K03601; EC 3.1.11.6]
* A254_00449: exodeoxyribonuclease VII small subunit [K03602; EC 3.1.11.6]
* recJ (A254_00105): Single-stranded-DNA-specific exonuclease recJ [K07462; EC 3.1.-.-]
* ssb (A254_01612): Helix-destabilizing protein [K03111]
* dnaE1 (A254_01615): DNA polymerase III subunit alpha [K02337; EC 2.7.7.7]
* dnaN (A254_00334): DNA polymerase III subunit beta [K02338; EC 2.7.7.7]
* A254_00445: DNA polymerase III subunits gamma and tau [K02343; EC 2.7.7.7]
* A254_01697: DNA polymerase III subunit delta [K02340; EC 2.7.7.7]
* A254_00235: DNA polymerase III, delta' subunit [K02341; EC 2.7.7.7]
* dnaQ (A254_01171): DNA polymerase III subunit epsilon [K02342; EC 2.7.7.7]
* A254_00042: DNA polymerase III subunit chi [K02339; EC 2.7.7.7]
* ligA (A254_00898): DNA ligase [K01972; EC 6.5.1.2]
* dpnM (A254_01808): Modification methylase DpnIIA [K06223; EC 2.1.1.72]
